One subsystem of P3_F8 (Mvgnu/glyclact), a genome-scale metabolic model of an organism or community that the file does not name: 6 reactions and 7 genes.
The model file names no subsystems; reactions are grouped by the subsystem or pathway that their identifiers have in BiGG, VMH, KEGG or MetaCyc, so a group may be only a fragment of its pathway.

- Dehydroglycine + H2O + H+ -> Glyoxylate + Ammonium in the cytosol. Dehydroglycine Hydratase, spontaneous (no gene).
- 2 Glyoxylate + H+ -> 2-Hydroxy-3-oxopropanoate + CO2 in the cytosol. Glyoxalate carboligase (EC 4.1.1.47), encoded by PALJNNCD_01600. Rhea 10136, 10137; KEGG R00013; MetaNetX MNXR100303.
- Glyoxylate + H+ + NADH -> Glycolate + NAD+ in the cytosol. Glycolate dehydrogenase (NAD) (EC 1.1.1.26, 1.1.1.29, 1.1.1.79), encoded by PALJNNCD_02697 or PALJNNCD_03433 or PALJNNCD_04398 or PALJNNCD_04426. Rhea 18229, 18230; KEGG R00717; MetaNetX MNXR100331.
- Glyoxylate + H+ + NADPH -> Glycolate + NADP+ in the cytosol. Glycolate dehydrogenase (NADP) (EC 1.1.1.79), encoded by PALJNNCD_02697 or PALJNNCD_03433 or PALJNNCD_03857 or PALJNNCD_04426. Rhea 10992, 10993; KEGG R00465; MetaNetX MNXR100332.
- ATP + (R)-Glycerate -> 3-Phospho-D-glycerate + ADP + H+ in the cytosol. Glycerate kinase (EC 2.7.1.31), encoded by PALJNNCD_02198. Rhea 23516, 23517; KEGG R01514; MetaNetX MNXR100328.
- ATP + CoA + Oxalate <-> AMP + Oxalyl-CoA + Diphosphate in the cytosol. OXACOAL (EC 6.2.1.8), no gene assigned. Rhea 18293, 18294; KEGG R01558; MetaNetX MNXR102232.

Genes: PALJNNCD_01600, PALJNNCD_02198, PALJNNCD_02697, PALJNNCD_03433, PALJNNCD_04398, PALJNNCD_04426, PALJNNCD_03857

Subsystem: Glyoxylate Metabolism